One subsystem of draft (petemeng/metagenomics-best-practices), a genome-scale metabolic model of an organism or community that the file does not name: 5 reactions and 6 genes.
The model file names no subsystems; reactions are grouped by the subsystem or pathway that their identifiers have in BiGG, VMH, KEGG or MetaCyc, so a group may be only a fragment of its pathway.

reaction | equation | compartment | EC | gene rule | PMID
Lacaldehyde reductase (R-propane-1,2-diol forming) | H+ + D-Lactaldehyde + Nicotinamide adenine dinucleotide - reduced <-> (R)-Propane-1,2-diol + Nicotinamide adenine dinucleotide | cytosol | 1.1.1.77 | TRUNC_100__k141_21507_90 | -
Methylglyoxal synthase | Dihydroxyacetone phosphate -> Methylglyoxal + Phosphate | cytosol | 4.2.3.3 | none (spontaneous) | -
Aldose reductase (methylglyoxal) | H+ + Methylglyoxal + Nicotinamide adenine dinucleotide phosphate - reduced -> Acetol cytosol + Nicotinamide adenine dinucleotide phosphate | cytosol | 1.1.1.- | TRUNC_100__k141_20443_67 or TRUNC_100__k141_3487_2 | -
Lactoylglutathione lyase | Reduced glutathione + Methylglyoxal -> (R)-S-Lactoylglutathione | cytosol | 4.4.1.5 | TRUNC_100__k141_50134_96 | -
Hydroxyacylglutathione hydrolase | H2O + (R)-S-Lactoylglutathione -> Reduced glutathione + H+ + D-Lactate | cytosol | 3.1.2.6 | TRUNC_100__k141_20443_36 or TRUNC_100__k141_26498_16 | -

Genes: TRUNC_100__k141_20443_67, TRUNC_100__k141_3487_2, TRUNC_100__k141_20443_36, TRUNC_100__k141_26498_16, TRUNC_100__k141_21507_90, TRUNC_100__k141_50134_96

Subsystem: Methylglyoxal Metabolism